Cardiolipin Biosynthesis CL(i-12:0/17:0/i-18:0/25:0) (SMP0665289)

Organism: Rattus norvegicus
Category: Metabolite Pathway / Metabolic
Propagated by homology from SMP0224780

Summary
Cardiolipin (CL) is an important component of the inner mitochondrial membrane where it constitutes about 20% of the total lipid composition. It is essential for the optimal function of numerous enzymes that are involved in mitochondrial energy metabolism (Wikipedia). Cardiolipin biosynthesis occurs mainly in the mitochondria, but there also exists an alternative synthesis route for CDP-diacylglycerol that takes place in the endoplasmic reticulum. This second route may supplement this pathway. All membrane-localized enzymes are coloured dark green in the image. First, dihydroxyacetone phosphate (or glycerone phosphate) from glycolysis is used by the cytosolic enzyme glycerol-3-phosphate dehydrogenase [NAD(+)] to synthesize sn-glycerol 3-phosphate. Second, the mitochondrial outer membrane enzyme glycerol-3-phosphate acyltransferase esterifies an acyl-group to the sn-1 position of sn-glycerol 3-phosphate to form 1-acyl-sn-glycerol 3-phosphate (lysophosphatidic acid or LPA). Third, the enzyme 1-acyl-sn-glycerol-3-phosphate acyltransferase converts LPA into phosphatidic acid (PA or 1,2-diacyl-sn-glycerol 3-phosphate) by esterifying an acyl-group to the sn-2 position of the glycerol backbone. PA is then transferred to the inner mitochondrial membrane to continue cardiolipin synthesis. Fourth, magnesium-dependent phosphatidate cytidylyltransferase catalyzes the conversion of PA into CDP-diacylglycerol. Fifth, CDP-diacylglycerol--glycerol-3-phosphate 3-phosphatidyltransferase synthesizes phosphatidylglycerophosphate (PGP). Sixth, phosphatidylglycerophosphatase and protein-tyrosine phosphatase dephosphorylates PGP to form phosphatidylglycerol (PG). Last, cardiolipin synthase catalyzes the synthesis of cardiolipin by transferring a phosphatidyl group from a second CDP-diacylglycerol to PG. It requires a divalent metal cation cofactor.

References
PMID 15057822, PMID 22673903, PMID 15489334, PMID 15632090